Cardiolipin Biosynthesis CL(16:0/22:6(4Z,7Z,10Z,13Z,16Z,19Z)/22:5(4Z,7Z,10Z,13Z,16Z)/22:5(4Z,7Z,10Z,13Z,16Z)) (SMP0077671, PW078687)

Organism: Bos taurus
Category: Metabolite Pathway / Metabolic
Propagated by homology from SMP0027473

Summary
Cardiolipin (CL) is an important component of the inner mitochondrial membrane where it constitutes about 20% of the total lipid composition. It is essential for the optimal function of numerous enzymes that are involved in mitochondrial energy metabolism. (Wikipedia) Cardiolipin biosynthesis occurs mainly in the mitochondria, but there also exists an alternative synthesis route for CDP-diacylglycerol that takes place in the endoplasmic reticulum. This second route may supplement this pathway. All membrane-localized enzymes are coloured dark green in the image. First, dihydroxyacetone phosphate (or glycerone phosphate) from glycolysis is used by the cytosolic enzyme glycerol-3-phosphate dehydrogenase [NAD(+)] to synthesize sn-glycerol 3-phosphate. Second, the mitochondrial outer membrane enzyme glycerol-3-phosphate acyltransferase esterifies an acyl-group to the sn-1 position of sn-glycerol 3-phosphate to form 1-acyl-sn-glycerol 3-phosphate (lysophosphatidic acid or LPA). Third, the enzyme 1-acyl-sn-glycerol-3-phosphate acyltransferase converts LPA into phosphatidic acid (PA or 1,2-diacyl-sn-glycerol 3-phosphate) by esterifying an acyl-group to the sn-2 position of the glycerol backbone. PA is then transferred to the inner mitochondrial membrane to continue cardiolipin synthesis. Fourth, magnesium-dependent phosphatidate cytidylyltransferase catalyzes the conversion of PA into CDP-diacylglycerol. Fifth, CDP-diacylglycerol--glycerol-3-phosphate 3-phosphatidyltransferase synthesizes phosphatidylglycerophosphate (PGP). Sixth, phosphatidylglycerophosphatase and protein-tyrosine phosphatase dephosphorylates PGP to form phosphatidylglycerol (PG). Last, cardiolipin synthase catalyzes the synthesis of cardiolipin by transferring a phosphatidyl group from a second CDP-diacylglycerol to PG. It requires a divalent metal cation cofactor.

Steps
1. NADH + Dihydroxyacetone phosphate + Hydrogen Ion => NAD + Glycerol 3-phosphate; enzyme: Glycerol-3-phosphate dehydrogenase [NAD(+)], cytoplasmic (GPD1)
2. Palmityl-CoA + Glycerol 3-phosphate => Coenzyme A + LPA(16:0/0:0); enzyme: Dihydroxyacetone phosphate acyltransferase (GNPAT)
3. Docosahexaenoyl-CoA + LPA(16:0/0:0) => Coenzyme A + PA(16:0/22:6(4Z,7Z,10Z,13Z,16Z,19Z)); enzyme: 1-acyl-sn-glycerol-3-phosphate acyltransferase delta (AGPAT4)
4. Transport: PA(16:0/22:6(4Z,7Z,10Z,13Z,16Z,19Z)) [Mitochondrial Outer Membrane] => PA(16:0/22:6(4Z,7Z,10Z,13Z,16Z,19Z)) [Mitochondrial Inner Membrane]
5. Cytidine triphosphate + PA(16:0/22:6(4Z,7Z,10Z,13Z,16Z,19Z)) => CDP-DG(16:0/22:6(4Z,7Z,10Z,13Z,16Z,19Z)) + Pyrophosphate; enzyme: Phosphatidate cytidylyltransferase 2 (CDS2); EC 2.7.7.41
6. CDP-DG(16:0/22:6(4Z,7Z,10Z,13Z,16Z,19Z)) + Glycerol 3-phosphate => Cytidine monophosphate + PGP(16:0/22:6(4Z,7Z,10Z,13Z,16Z,19Z)); enzyme: CDP-diacylglycerol--glycerol-3-phosphate 3-phosphatidyltransferase, mitochondrial (PGS1); EC 2.7.8.5
7. Water + PGP(16:0/22:6(4Z,7Z,10Z,13Z,16Z,19Z)) => PG(16:0/22:6(4Z,7Z,10Z,13Z,16Z,19Z)) + Phosphate; enzyme: Protein tyrosine phosphatase, mitochondrial 1 (PTPMT1)
8. CDP-DG(22:5(4Z,7Z,10Z,13Z,16Z)/22:5(4Z,7Z,10Z,13Z,16Z)) + PG(16:0/22:6(4Z,7Z,10Z,13Z,16Z,19Z)) => Cytidine monophosphate + CL(16:0/22:6(4Z,7Z,10Z,13Z,16Z,19Z)/22:5(4Z,7Z,10Z,13Z,16Z)/22:5(4Z,7Z,10Z,13Z,16Z)); enzyme: CRLS1 protein (CRLS1)

Linked pathways
Glycolysis via Dihydroxyacetone phosphate

Proteins
Glycerol-3-phosphate dehydrogenase [NAD(+)], cytoplasmic (GPD1, Q5EA88); Phosphatidate cytidylyltransferase 2 (CDS2, A0JNC1); Dihydroxyacetone phosphate acyltransferase (GNPAT, A4IF87); CDP-diacylglycerol--glycerol-3-phosphate 3-phosphatidyltransferase, mitochondrial (PGS1, Q2KJ28); CRLS1 protein (CRLS1, A5PJS7); Protein tyrosine phosphatase, mitochondrial 1 (PTPMT1, Q2NKZ7); 1-acyl-sn-glycerol-3-phosphate acyltransferase delta (AGPAT4, Q5E9R2)

Metabolites
CDP-DG(16:0/22:6(4Z,7Z,10Z,13Z,16Z,19Z)); CDP-DG(22:5(4Z,7Z,10Z,13Z,16Z)/22:5(4Z,7Z,10Z,13Z,16Z)); CL(16:0/22:6(4Z,7Z,10Z,13Z,16Z,19Z)/22:5(4Z,7Z,10Z,13Z,16Z)/22:5(4Z,7Z,10Z,13Z,16Z)); Coenzyme A; Cytidine monophosphate; Cytidine triphosphate; Dihydroxyacetone phosphate; Docosahexaenoyl-CoA; Glycerol 3-phosphate; Hydrogen Ion; LPA(16:0/0:0); NAD; NADH; PA(16:0/22:6(4Z,7Z,10Z,13Z,16Z,19Z)); PG(16:0/22:6(4Z,7Z,10Z,13Z,16Z,19Z)); PGP(16:0/22:6(4Z,7Z,10Z,13Z,16Z,19Z)); Palmityl-CoA; Phosphate; Pyrophosphate; Water

References
PMID 22409430, PMID 16305752, PMID 19393038